Transport, periplasmatic in Veillonella atypica ACS 049 V Sch6 (part 1 of 2)
Subsystem of AGORA2 Veillonella atypica ACS 049 V Sch6, a genome-scale metabolic model of Veillonella atypica ACS 049 V Sch6, version 2.01. It holds 286 reactions.

1. meso-2,6-Diaminoheptanedioate diffusion extracellular to periplasm (26DAP_Mtex)
   meso-2,6-Diaminoheptanedioate [extracellular space] ⇌ meso-2,6-Diaminoheptanedioate [periplasm]

2. meso-2,6-Diaminoheptanedioate transport via proton symport, reversible, periplasmatic (26DAPt2rpp)
   meso-2,6-Diaminoheptanedioate [periplasm] + H+ [periplasm] ⇌ meso-2,6-Diaminoheptanedioate [cytosol] + H+ [cytosol]

3. 3-methyl-2-oxopentanoate diffusion extracellular to periplasm (3MOPtex)
   3-methyl-2-oxopentanoate [extracellular space] ⇌ 3-methyl-2-oxopentanoate [periplasm]

4. 3-Methyl-2-oxopentanoate transport via proton symport reversible, periplasmatic (3MOPt2rpp)
   3-methyl-2-oxopentanoate [periplasm] + H+ [periplasm] ⇌ 3-methyl-2-oxopentanoate [cytosol] + H+ [cytosol]

5. 4-Aminobenzoate diffusion extracellular to periplasm (4ABZtex)
   4-Aminobenzoate [extracellular space] ⇌ 4-Aminobenzoate [periplasm]

6. 4-aminobenzoic acid transport via proton symport, periplasmatic (4ABZt2pp)
   4-Aminobenzoate [periplasm] + H+ [periplasm] → 4-Aminobenzoate [cytosol] + H+ [cytosol]

7. 4-Amino-5-hydroxymethyl-2-methylpyrimidine diffusion extracellular to periplasm (4AHMMPtex)
   4-Amino-5-hydroxymethyl-2-methylpyrimidine [extracellular space] ⇌ 4-Amino-5-hydroxymethyl-2-methylpyrimidine [periplasm]

8. Hydroxymethylpyrimidine transport via proton symporter, periplasmatic (HMPyrHsympp)
   4-Amino-5-hydroxymethyl-2-methylpyrimidine [periplasm] + H+ [periplasm] → 4-Amino-5-hydroxymethyl-2-methylpyrimidine [cytosol] + H+ [cytosol]

9. 4-hydroxybenzoate diffusion extracellular to periplasm (4HBZtex)
   4-hydroxybenzoate [extracellular space] ⇌ 4-hydroxybenzoate [periplasm]

10. 4-Hydroxybenzoate transport via proton symport, periplasmatic (4HBZt2pp)
   4-hydroxybenzoate [periplasm] + H+ [periplasm] ⇌ 4-hydroxybenzoate [cytosol] + H+ [cytosol]

11. 7-Aminoclonazepam diffusion extracellular to periplasm (7A_CZPtex)
   7-Aminoclonazepam [extracellular space] ⇌ 7-Aminoclonazepam [periplasm]

12. 7-Aminoclonazepam transport, reversible, hypothetical reaction, periplasmatic (t7ACZPpp)
   7-Aminoclonazepam [periplasm] ⇌ 7-Aminoclonazepam [cytosol]

13. N-acetyl-D-glucosamine diffusion extracellular to periplasm (ACGAMtex)
   N-acetyl-D-glucosamine [extracellular space] ⇌ N-acetyl-D-glucosamine [periplasm]

14. N-Acetyl-D-glucosamine transport via PEP:Pyr PTS, periplasmatic (ACGAptspp)
   N-acetyl-D-glucosamine [periplasm] + Phosphoenolpyruvate [cytosol] → N-acetyl-D-glucosamine 6-phosphate(2-) [cytosol] + Pyruvate [cytosol]

15. Transport of Pyruvate Reversible via Proton Symport, periplasmatic (PYRt2rpp)
   H+ [periplasm] + Pyruvate [periplasm] ⇌ H+ [cytosol] + Pyruvate [cytosol]

16. acetate diffusion extracellular to periplasm (ACtex)
   Acetate [extracellular space] ⇌ Acetate [periplasm]

17. acetate transporter, periplasmatic (ACtrpp)
   Acetate [periplasm] ⇌ Acetate [cytosol]

18. Adenosylcobalamin diffusion extracellular to periplasm (ADOCBLtex)
   Adenosylcobalamin [extracellular space] ⇌ Adenosylcobalamin [periplasm]

19. Adenosylcobalamin transport via ABC system, periplasmatic (ADOCBLabcpp)
   Adenosylcobalamin [periplasm] + ATP [cytosol] + H2O [cytosol] → Adenosylcobalamin [cytosol] + ADP [cytosol] + H+ [cytosol] + phosphate [cytosol]

20. 2-Oxoglutarate diffusion extracellular to periplasm (AKGtex)
   2-Oxoglutarate [extracellular space] ⇌ 2-Oxoglutarate [periplasm]

21. 2-oxoglutarate reversible transport via symport, periplasmatic (AKGt2rpp)
   2-Oxoglutarate [periplasm] + H+ [periplasm] ⇌ 2-Oxoglutarate [cytosol] + H+ [cytosol]

22. L-alanyl-L-aspartate diffusion extracellular to periplasm (ALAASPtex)
   L-alanyl-L-aspartate [extracellular space] ⇌ L-alanyl-L-aspartate [periplasm]

23. L-alanyl-L-aspartate transport via ABC system, periplasmatic (ALAASPabcpp)
   L-alanyl-L-aspartate [periplasm] + ATP [cytosol] + H2O [cytosol] → ADP [cytosol] + L-alanyl-L-aspartate [cytosol] + H+ [cytosol] + phosphate [cytosol]

24. L-alanyl-L-glutamine diffusion extracellular to periplasm (ALAGLNtex)
   L-alanyl-L-glutamine [extracellular space] ⇌ L-alanyl-L-glutamine [periplasm]

25. L-alanyl-L-glutamine transport via ABC system, periplasmatic (ALAGLNabcpp)
   L-alanyl-L-glutamine [periplasm] + ATP [cytosol] + H2O [cytosol] → ADP [cytosol] + L-alanyl-L-glutamine [cytosol] + H+ [cytosol] + phosphate [cytosol]

26. L-alanyl-L-glutamate diffusion extracellular to periplasm (ALAGLUtex)
   L-alanyl-L-glutamate [extracellular space] ⇌ L-alanyl-L-glutamate [periplasm]

27. L-alanyl-L-glutamate transport via ABC system, periplasmatic (ALAGLUabcpp)
   L-alanyl-L-glutamate [periplasm] + ATP [cytosol] + H2O [cytosol] → ADP [cytosol] + L-alanyl-L-glutamate [cytosol] + H+ [cytosol] + phosphate [cytosol]

28. L-alanylglycine diffusion extracellular to periplasm (ALAGLYtex)
   L-alanylglycine [extracellular space] ⇌ L-alanylglycine [periplasm]

29. L-alanylglycine transport via ABC system, periplasmatic (ALAGLYabcpp)
   L-alanylglycine [periplasm] + ATP [cytosol] + H2O [cytosol] → ADP [cytosol] + L-alanylglycine [cytosol] + H+ [cytosol] + phosphate [cytosol]

30. L-alanyl-L-histidine diffusion extracellular to periplasm (ALAHIStex)
   L-alanyl-L-histidine [extracellular space] ⇌ L-alanyl-L-histidine [periplasm]

31. L-alanyl-L-histidine transport via ABC system, periplasmatic (ALAHISabcpp)
   L-alanyl-L-histidine [periplasm] + ATP [cytosol] + H2O [cytosol] → ADP [cytosol] + L-alanyl-L-histidine [cytosol] + H+ [cytosol] + phosphate [cytosol]

32. L-alanyl-L-leucine diffusion extracellular to periplasm (ALALEUtex)
   L-alanyl-L-leucine [extracellular space] ⇌ L-alanyl-L-leucine [periplasm]

33. L-alanyl-L-leucine transport via ABC system, periplasmatic (ALALEUabcpp)
   L-alanyl-L-leucine [periplasm] + ATP [cytosol] + H2O [cytosol] → ADP [cytosol] + L-alanyl-L-leucine [cytosol] + H+ [cytosol] + phosphate [cytosol]

34. L-alanyl-L-threonine diffusion extracellular to periplasm (ALATHRtex)
   L-alanyl-L-threonine [extracellular space] ⇌ L-alanyl-L-threonine [periplasm]

35. L-alanyl-L-threonine transport via ABC system, periplasmatic (ALATHRabcpp)
   L-alanyl-L-threonine [periplasm] + ATP [cytosol] + H2O [cytosol] → ADP [cytosol] + L-alanyl-L-threonine [cytosol] + H+ [cytosol] + phosphate [cytosol]

36. D-alanine diffusion extracellular to periplasm (ALA_Dtex)
   D-alanine [extracellular space] ⇌ D-alanine [periplasm]

37. D-Alanine Transport via Proton Symport, periplasmatic (DALAt2rpp)
   D-alanine [periplasm] + H+ [periplasm] ⇌ D-alanine [cytosol] + H+ [cytosol]

38. L-alanine diffusion extracellular to periplasm (ALA_Ltex)
   L-alanine [extracellular space] ⇌ L-alanine [periplasm]

39. Transport of Alanine via Pat4, periplasmatic (ALAPAT4tepp)
   L-alanine [periplasm] ⇌ L-alanine [cytosol]

40. 7-Amino Nitrozepam diffusion extracellular to periplasm (ANZPtex)
   7-Amino Nitrozepam [extracellular space] ⇌ 7-Amino Nitrozepam [periplasm]

41. 7-Amino Nitrozepam transport, reversible, hypothetical reaction, periplasmatic (tANZPpp)
   7-Amino Nitrozepam [periplasm] ⇌ 7-Amino Nitrozepam [cytosol]

42. Arbutin diffusion extracellular to periplasm (ARBTtex)
   Arbutin [extracellular space] ⇌ Arbutin [periplasm]

43. arbutin transport via PEP:Pyr PTS, periplasmatic (ARBTptspp)
   Arbutin [periplasm] + Phosphoenolpyruvate [cytosol] → Arbutin 6-phosphate [cytosol] + Pyruvate [cytosol]

44. L-asparagine diffusion extracellular to periplasm (ASN_Ltex)
   L-asparagine [extracellular space] ⇌ L-asparagine [periplasm]

45. L-asparagine reversible transport via proton symport, periplasmatic (ASNt2rpp)
   L-asparagine [periplasm] + H+ [periplasm] ⇌ L-asparagine [cytosol] + H+ [cytosol]

46. L-aspartate diffusion extracellular to periplasm (ASP_Ltex)
   L-aspartate [extracellular space] ⇌ L-aspartate [periplasm]

47. L-aspartate reversible transport via proton symport, periplasmatic (ASPt2rpp)
   L-aspartate [periplasm] + H+ [periplasm] ⇌ L-aspartate [cytosol] + H+ [cytosol]

48. Biotin diffusion extracellular to periplasm (BTNtex)
   Biotin [extracellular space] ⇌ Biotin [periplasm]

49. Biotin transport via ABC system, periplasmatic (BTNabcpp)
   ATP [cytosol] + Biotin [periplasm] + H2O [cytosol] → ADP [cytosol] + Biotin [cytosol] + H+ [cytosol] + phosphate [cytosol]

50. butanesulfonate diffusion extracellular to periplasm (BUTSO3tex)
   butanesulfonate [extracellular space] ⇌ butanesulfonate [periplasm]

51. butanesulfonate transport via ABC system, periplasmatic (BUTSO3abcpp)
   ATP [cytosol] + butanesulfonate [periplasm] + H2O [cytosol] → ADP [cytosol] + butanesulfonate [cytosol] + H+ [cytosol] + phosphate [cytosol]

52. Benzamide transport via proton symport, periplasm (BZAMt2rpp)
   Benzamide [periplasm] + H+ [periplasm] ⇌ Benzamide [cytosol] + H+ [cytosol]

53. beta-glucuronidase reaction product export Benzoate, periplasmatic (BZtepp)
   benzoate [cytosol] → benzoate [periplasm]

54. benzoate diffusion extracellular to periplasm (BZtex)
   benzoate [extracellular space] ⇌ benzoate [periplasm]

55. calcium(2+) diffusion extracellular to periplasm (CA2tex), EC 3.6.3.8
   calcium(2+) [extracellular space] ⇌ calcium(2+) [periplasm]

56. Calcium transport via proton antiport, irreversible, periplasmatic (CAt4ipp)
   calcium(2+) [periplasm] + H+ [cytosol] → calcium(2+) [cytosol] + H+ [periplasm]

57. Cob(I)alamin diffusion extracellular to periplasm (CBL1tex)
   Cob(I)alamin [extracellular space] ⇌ Cob(I)alamin [periplasm]

58. Cob(1)alamin transport via ABC system, periplasmatic (CBL1abcpp), EC 3.6.3.33
   ATP [cytosol] + Cob(I)alamin [periplasm] + H2O [cytosol] → ADP [cytosol] + Cob(I)alamin [cytosol] + H+ [cytosol] + phosphate [cytosol]

59. Cob(II)alamin diffusion extracellular to periplasm (CBL2tex)
   Cob(II)alamin [extracellular space] ⇌ Cob(II)alamin [periplasm]

60. Cob(II)alamin transport via ABC system, periplasmatic (CBL2abcpp)
   ATP [cytosol] + Cob(II)alamin [periplasm] + H2O [cytosol] → ADP [cytosol] + Cob(II)alamin [cytosol] + H+ [cytosol] + phosphate [cytosol]

61. cadmium transport out via ABC system, periplasmatic (CD2abc1pp)
   ATP [cytosol] + Cadmium [cytosol] + H2O [cytosol] → ADP [cytosol] + Cadmium [periplasm] + H+ [cytosol] + phosphate [cytosol]

62. Cadmium diffusion extracellular to periplasm (CD2tex)
   Cadmium [extracellular space] ⇌ Cadmium [periplasm]

63. L-cysteinylglycine diffusion extracellular to periplasm (CGLYtex)
   L-cysteinylglycine [extracellular space] ⇌ L-cysteinylglycine [periplasm]

64. L-cysteinylglycine transport via ABC system, periplasmatic (CGLYabcpp)
   ATP [cytosol] + L-cysteinylglycine [periplasm] + H2O [cytosol] → ADP [cytosol] + L-cysteinylglycine [cytosol] + H+ [cytosol] + phosphate [cytosol]

65. Chloramphenicol diffusion extracellular to periplasm (CHLPHNCLtex)
   Chloramphenicol [extracellular space] ⇌ Chloramphenicol [periplasm]

66. Chloramphenicol transport, reversible, hypothetical reaction, periplasmatic (tCAPpp)
   Chloramphenicol [periplasm] ⇌ Chloramphenicol [cytosol]

67. Chloride diffusion extracellular to periplasm (CLtex)
   Chloride [extracellular space] ⇌ Chloride [periplasm]

68. Major Facilitator(MFS) TCDB:2.A.1.14.6, periplasmatic (r2137pp)
   Chloride [periplasm] ⇌ Chloride [cytosol]

69. carbon dioxide diffusion extracellular to periplasm (CO2tex)
   CO2 [extracellular space] ⇌ CO2 [periplasm]

70. CO2 Transporter via Diffusion, periplasmatic (CO2tpp)
   CO2 [periplasm] ⇌ CO2 [cytosol]

71. Co2+ diffusion extracellular to periplasm (COBALT2tex)
   Co2+ [extracellular space] ⇌ Co2+ [periplasm]

72. Cobalt transport via ABC system, periplasmatic (Coabcpp)
   ATP [cytosol] + Co2+ [periplasm] + H2O [cytosol] → ADP [cytosol] + Co2+ [cytosol] + H+ [cytosol] + phosphate [cytosol]

73. Cu2+ diffusion extracellular to periplasm (CU2tex)
   Cu2+ [extracellular space] ⇌ Cu2+ [periplasm]

74. Copper transport via ABC system, periplasmatic (Cuabcpp)
   ATP [cytosol] + Cu2+ [periplasm] + H2O [cytosol] → ADP [cytosol] + Cu2+ [cytosol] + H+ [cytosol] + phosphate [cytosol]

75. Copper export via ATPase, periplasmatic (Cut1pp)
   ATP [cytosol] + Cu2+ [cytosol] + H2O [cytosol] → ADP [cytosol] + Cu2+ [periplasm] + H+ [cytosol] + phosphate [cytosol]

76. Clonazepam diffusion extracellular to periplasm (CZPtex)
   Clonazepam [extracellular space] ⇌ Clonazepam [periplasm]

77. Clonazepam transport, reversible, hypothetical reaction, periplasmatic (tCZPpp)
   Clonazepam [periplasm] ⇌ Clonazepam [cytosol]

78. laurate diffusion extracellular to periplasm (DDCAtex)
   laurate [extracellular space] ⇌ laurate [periplasm]

79. Fatty acid (dodecanoate) transport via facilitated irreversible diffusion, periplasmatic (DDCAtpp)
   laurate [periplasm] ⇌ laurate [cytosol]

80. Gemcitabine diffusion extracellular to periplasm (DFDCYTDtex)
   Gemcitabine [extracellular space] ⇌ Gemcitabine [periplasm]

81. Gemcitabine (2,2-difluorodeoxycytidine) Purine nucleoside ABC transporter, periplasmatic (DFDCYTDabcpp)
   ATP [cytosol] + Gemcitabine [periplasm] + H2O [cytosol] → ADP [cytosol] + Gemcitabine [cytosol] + H+ [cytosol] + phosphate [cytosol]

82. 2,2-Difluorodeoxyuridine export, periplasmatic (DFDURItepp)
   2,2-Difluorodeoxyuridine [cytosol] → 2,2-Difluorodeoxyuridine [periplasm]

83. 2,2-Difluorodeoxyuridine diffusion extracellular to periplasm (DFDURItex)
   2,2-Difluorodeoxyuridine [extracellular space] ⇌ 2,2-Difluorodeoxyuridine [periplasm]

84. 2-deoxy-D-ribose diffusion extracellular to periplasm (DRIBtex)
   2-deoxy-D-ribose [extracellular space] ⇌ 2-deoxy-D-ribose [periplasm]

85. Deoxyribose transport via ABC system, periplasmatic (DRIBabcpp)
   ATP [cytosol] + 2-deoxy-D-ribose [periplasm] + H2O [cytosol] → ADP [cytosol] + 2-deoxy-D-ribose [cytosol] + H+ [cytosol] + phosphate [cytosol]

86. ethanesulfonate diffusion extracellular to periplasm (ETHSO3tex)
   ethanesulfonate [extracellular space] ⇌ ethanesulfonate [periplasm]

87. ethanesulfonate transport via ABC system, periplasmatic (ETHSO3abcpp)
   ATP [cytosol] + ethanesulfonate [periplasm] + H2O [cytosol] → ADP [cytosol] + ethanesulfonate [cytosol] + H+ [cytosol] + phosphate [cytosol]

88. Fe2+ diffusion extracellular to periplasm (FE2tex)
   Fe2+ [extracellular space] ⇌ Fe2+ [periplasm]

89. iron (II) transport via ABC system, periplasmatic (FE2abcpp)
   ATP [cytosol] + Fe2+ [periplasm] + H2O [cytosol] → ADP [cytosol] + Fe2+ [cytosol] + H+ [cytosol] + phosphate [cytosol]

90. Fe3+ diffusion extracellular to periplasm (FE3tex)
   Fe3+ [extracellular space] ⇌ Fe3+ [periplasm]

91. iron (III) transport via ABC system, periplasmatic (FE3abcpp), EC 3.6.3.30
   ATP [cytosol] + Fe3+ [periplasm] + H2O [cytosol] → ADP [cytosol] + Fe3+ [cytosol] + H+ [cytosol] + phosphate [cytosol]

92. Folate Transport by ABCa11, periplasmatic (FOLABCCtepp)
   ATP [cytosol] + Folate [cytosol] + H2O [cytosol] → ADP [cytosol] + Folate [periplasm] + H+ [cytosol] + phosphate [cytosol]

93. Folate diffusion extracellular to periplasm (FOLtex)
   Folate [extracellular space] ⇌ Folate [periplasm]

94. Formate diffusion extracellular to periplasm (FORtex)
   Formate [extracellular space] ⇌ Formate [periplasm]

95. formate transport via diffusion, periplasmatic (FORtpp)
   Formate [periplasm] ⇌ Formate [cytosol]

96. D-Fructose diffusion extracellular to periplasm (FRUtex)
   D-Fructose [extracellular space] ⇌ D-Fructose [periplasm]

97. D-fructose transport via PEP:Pyr PTS, periplasmatic (FRUptspp)
   D-Fructose [periplasm] + Phosphoenolpyruvate [cytosol] → D-Fructose 1-phosphate [cytosol] + Pyruvate [cytosol]

98. Fumarate diffusion extracellular to periplasm (FUMtex)
   Fumarate [extracellular space] ⇌ Fumarate [periplasm]

99. fumarate reversible transport via symport, periplasmatic (FUMt2rpp)
   Fumarate [periplasm] + H+ [periplasm] ⇌ Fumarate [cytosol] + H+ [cytosol]

100. galactitol diffusion extracellular to periplasm (GALTtex)
   galactitol [extracellular space] ⇌ galactitol [periplasm]

101. Galactitol transport via PEP:Pyr PTS, periplasmatic (GALTptspp)
   galactitol [periplasm] + Phosphoenolpyruvate [cytosol] → Galactitol 1-phosphate [cytosol] + Pyruvate [cytosol]

102. D-Glucosamine diffusion extracellular to periplasm (GAMtex)
   D-Glucosamine [extracellular space] ⇌ D-Glucosamine [periplasm]

103. D-glucosamine transport via PEP:Pyr PTS, periplasmatic (GAMptspp)
   D-Glucosamine [periplasm] + Phosphoenolpyruvate [cytosol] → D-Glucosamine 6-phosphate [cytosol] + Pyruvate [cytosol]

104. glycolaldehyde diffusion extracellular to periplasm (GCALDtex)
   glycolaldehyde [extracellular space] ⇌ glycolaldehyde [periplasm]

105. Glycoaldehydye reversible transport, periplasmatic (GCALDtpp)
   glycolaldehyde [periplasm] ⇌ glycolaldehyde [cytosol]

106. D-glucose diffusion extracellular to periplasm (GLC_Dtex)
   D-glucose [extracellular space] ⇌ D-glucose [periplasm]

107. D-glucose transport via PEP:Pyr PTS, periplasmatic (GLCptspp)
   D-glucose [periplasm] + Phosphoenolpyruvate [cytosol] → D-Glucose 6-phosphate [cytosol] + Pyruvate [cytosol]

108. L-glutamine diffusion extracellular to periplasm (GLN_Ltex)
   L-glutamine [extracellular space] ⇌ L-glutamine [periplasm]

109. L-glutamate diffusion extracellular to periplasm (GLU_Ltex)
   L-glutamate [extracellular space] ⇌ L-glutamate [periplasm]

110. L-glutamate transport via proton symport, reversible, periplasmatic (GLUt2rpp)
   L-glutamate [periplasm] + H+ [periplasm] ⇌ L-glutamate [cytosol] + H+ [cytosol]

111. Major Facilitator (Mfs) Tcdb:2.A.18.6.3, periplasmatic (r1144pp)
   L-glutamate [periplasm] + Sodium [periplasm] → L-glutamate [cytosol] + Sodium [cytosol]

112. Glycyl-L-asparagine diffusion extracellular to periplasm (GLYASNtex)
   Glycyl-L-asparagine [extracellular space] ⇌ Glycyl-L-asparagine [periplasm]

113. Glycyl-L-asparagine transport via ABC system, periplasmatic (GLYASNabcpp)
   ATP [cytosol] + Glycyl-L-asparagine [periplasm] + H2O [cytosol] → ADP [cytosol] + Glycyl-L-asparagine [cytosol] + H+ [cytosol] + phosphate [cytosol]

114. Glycyl-L-aspartate diffusion extracellular to periplasm (GLYASPtex)
   Glycyl-L-aspartate [extracellular space] ⇌ Glycyl-L-aspartate [periplasm]

115. Glycyl-L-aspartate transport via ABC system, periplasmatic (GLYASPabcpp)
   ATP [cytosol] + Glycyl-L-aspartate [periplasm] + H2O [cytosol] → ADP [cytosol] + Glycyl-L-aspartate [cytosol] + H+ [cytosol] + phosphate [cytosol]

116. Glycerol 3-phosphate diffusion extracellular to periplasm (GLYC3Ptex)
   Glycerol 3-phosphate [extracellular space] ⇌ Glycerol 3-phosphate [periplasm]

117. glycerol-3-phosphate transport in via proton symport, periplasmatic (GLYC3Ptpp)
   Glycerol 3-phosphate [periplasm] + H+ [periplasm] ⇌ Glycerol 3-phosphate [cytosol] + H+ [cytosol]

118. Gly-Cys diffusion extracellular to periplasm (GLYCYStex)
   Gly-Cys [extracellular space] ⇌ Gly-Cys [periplasm]

119. Gly-Cys ABC transporter, periplasmatic (GLYCYSabcpp)
   ATP [cytosol] + Gly-Cys [periplasm] + H2O [cytosol] → ADP [cytosol] + Gly-Cys [cytosol] + H+ [cytosol] + phosphate [cytosol]

120. Glycyl-L-glutamine diffusion extracellular to periplasm (GLYGLNtex)
   Glycyl-L-glutamine [extracellular space] ⇌ Glycyl-L-glutamine [periplasm]

121. Glycyl-L-glutamine transport via ABC system, periplasmatic (GLYGLNabcpp)
   ATP [cytosol] + Glycyl-L-glutamine [periplasm] + H2O [cytosol] → ADP [cytosol] + Glycyl-L-glutamine [cytosol] + H+ [cytosol] + phosphate [cytosol]

122. Glycyl-L-glutamate diffusion extracellular to periplasm (GLYGLUtex)
   Glycyl-L-glutamate [extracellular space] ⇌ Glycyl-L-glutamate [periplasm]

123. Glycyl-L-glutamate transport via ABC system, periplasmatic (GLYGLUabcpp)
   ATP [cytosol] + Glycyl-L-glutamate [periplasm] + H2O [cytosol] → ADP [cytosol] + Glycyl-L-glutamate [cytosol] + H+ [cytosol] + phosphate [cytosol]

124. Glycylleucine diffusion extracellular to periplasm (GLYLEUtex)
   Glycylleucine [extracellular space] ⇌ Glycylleucine [periplasm]

125. Transport of Glycylleucine by the Apical Pept1 Amino Acid Transporters, periplasmatic (GLYLEUPEPT1tcpp)
   Glycylleucine [periplasm] + H+ [periplasm] → Glycylleucine [cytosol] + H+ [cytosol]

126. Glycyl-L-methionine diffusion extracellular to periplasm (GLYMETtex)
   Glycyl-L-methionine [extracellular space] ⇌ Glycyl-L-methionine [periplasm]

127. Glycyl-L-methionine transport via ABC system, periplasmatic (GLYMETabcpp)
   ATP [cytosol] + Glycyl-L-methionine [periplasm] + H2O [cytosol] → ADP [cytosol] + Glycyl-L-methionine [cytosol] + H+ [cytosol] + phosphate [cytosol]

128. Glycylphenylalanine diffusion extracellular to periplasm (GLYPHEtex)
   Glycylphenylalanine [extracellular space] ⇌ Glycylphenylalanine [periplasm]

129. Glycyl-L-phenylalanine transport via ABC system, periplasmatic (GLYPHEabcpp)
   ATP [cytosol] + Glycylphenylalanine [periplasm] + H2O [cytosol] → ADP [cytosol] + Glycylphenylalanine [cytosol] + H+ [cytosol] + phosphate [cytosol]

130. Glycylproline diffusion extracellular to periplasm (GLYPROtex)
   Glycylproline [extracellular space] ⇌ Glycylproline [periplasm]

131. Glycyl-L-proline transport via ABC system, periplasmatic (GLYPROabcpp)
   ATP [cytosol] + Glycylproline [periplasm] + H2O [cytosol] → ADP [cytosol] + Glycylproline [cytosol] + H+ [cytosol] + phosphate [cytosol]

132. Glycyl-L-tyrosine diffusion extracellular to periplasm (GLYTYRtex)
   Glycyl-L-tyrosine [extracellular space] ⇌ Glycyl-L-tyrosine [periplasm]

133. Glycyl-L-tyrosine transport via ABC system, periplasmatic (GLYTYRabcpp)
   ATP [cytosol] + Glycyl-L-tyrosine [periplasm] + H2O [cytosol] → ADP [cytosol] + Glycyl-L-tyrosine [cytosol] + H+ [cytosol] + phosphate [cytosol]

134. Glycine diffusion extracellular to periplasm (GLYtex)
   Glycine [extracellular space] ⇌ Glycine [periplasm]

135. Glycine Reversible Transport via Proton Symport, periplasmatic (GLYt2rpp)
   Glycine [periplasm] + H+ [periplasm] ⇌ Glycine [cytosol] + H+ [cytosol]

136. Water diffusion extracellular to periplasm (H2Otex)
   H2O [extracellular space] ⇌ H2O [periplasm]

137. H2O Transport via Diffusion, periplasmatic (H2Otpp)
   H2O [periplasm] ⇌ H2O [cytosol]

138. Hydrogen sulfide diffusion extracellular to periplasm (H2Stex)
   Hydrogen sulfide [extracellular space] ⇌ Hydrogen sulfide [periplasm]

139. h2s transport (diffusion), periplasmatic (H2Stpp)
   Hydrogen sulfide [periplasm] ⇌ Hydrogen sulfide [cytosol]

140. hydrogen transport, periplasmatic (H2tdpp)
   Hydrogen [cytosol] ⇌ Hydrogen [periplasm]

141. Hydrogen diffusion extracellular to periplasm (H2tex)
   Hydrogen [extracellular space] ⇌ Hydrogen [periplasm]